Lactobacillus acidophilus DSM 9126 (Tjmoutinho/Lactobacillus): Anthocyanin biosynthesis
Organism: Lactobacillus acidophilus DSM 9126
6 reactions and 1 gene.
The model file names no subsystems; reactions are grouped by the subsystem or pathway that their identifiers have in BiGG, VMH, KEGG or MetaCyc, so a group may be only a fragment of its pathway.

reaction | equation | compartment | EC | gene rule | PMID
hydroxycinnamoyl-CoA:anthocyanidin 3,5-diglucoside 5-O-glucoside-6'''-O-hydroxycinnamoyltransferase | 4-Coumaroyl-CoA + Pelargonin <-> CoA + Pelargonidin 3-O-beta-D-glucoside 5-O-(6-coumaroyl-beta-D-glucoside) | cytosol | 2.3.1.153 | 1226676_._3_._peg_._1778 | -
hydroxycinnamoyl-CoA:anthocyanidin 3,5-diglucoside 5-O-glucoside-6'''-O-hydroxycinnamoyltransferase | Caffeoyl-CoA + Cyanin <-> CoA + Cyanidin 3-glucoside 5-caffeoylglucoside | cytosol | 2.3.1.153 | 1226676_._3_._peg_._1778 | -
hydroxycinnamoyl-CoA:anthocyanidin 3,5-diglucoside 5-O-glucoside-6'''-O-hydroxycinnamoyltransferase | Caffeoyl-CoA + Delphin <-> CoA + Delphinidin 3-glucoside 5-caffoyl-glucoside | cytosol | 2.3.1.153 | 1226676_._3_._peg_._1778 | -
hydroxycinnamoyl-CoA:anthocyanidin 3,5-diglucoside 5-O-glucoside-6'''-O-hydroxycinnamoyltransferase | 4-Coumaroyl-CoA + Delphin <-> CoA + Delphinidin 3-O-beta-D-glucoside 5-O-(6-coumaroyl-beta-D-glucoside) | cytosol | 2.3.1.153 | 1226676_._3_._peg_._1778 | -
hydroxycinnamoyl-CoA:anthocyanidin 3,5-diglucoside 5-O-glucoside-6'''-O-hydroxycinnamoyltransferase | Caffeoyl-CoA + Pelargonin <-> CoA + Pelargonidin 3-glucoside 5-caffeoylglucoside | cytosol | 2.3.1.153 | 1226676_._3_._peg_._1778 | -
hydroxycinnamoyl-CoA:anthocyanidin 3,5-diglucoside 5-O-glucoside-6'''-O-hydroxycinnamoyltransferase | 4-Coumaroyl-CoA + Cyanin <-> CoA + Cyanidin 3-O-beta-D-glucoside 5-O-(6-coumaroyl-beta-D-glucoside) | cytosol | 2.3.1.153 | 1226676_._3_._peg_._1778 | -